A KEGG organism pathway
Organism: Cupriavidus necator H16 (Prokaryotes > Bacteria > Betaproteobacteria > Cupriavidus)
Genes are placed on KEGG's reference pathway by orthology. The organism may not use every step.

[Reactions]
N6-Hydroxy-L-lysine => N6-Acetyl-N6-hydroxy-L-lysine. Acetyl-CoA + N6-Hydroxy-L-lysine <=> CoA + N6-Acetyl-N6-hydroxy-L-lysine (R03168, EC 2.3.1.102). Catalysed by acetyl CoA:N6-hydroxylysine acetyl transferase: h16_B1681 (H16_B1681).
Links L-Aspartate 4-semialdehyde and L-2,4-Diaminobutanoate. L-Glutamate + L-Aspartate 4-semialdehyde <=> 2-Oxoglutarate + L-2,4-Diaminobutanoate (R06977, EC 2.6.1.76). Catalysed by diaminobutyrate-2-oxoglutarate transaminase: h16_B1692 (H16_B1692).

[Other genes on the map]
pvdA (H16_B1680): Lysine/ornithine N-monooxygenase [K10531; EC 1.14.13.195, 1.14.13.196]
lysA (PHG121): putative citryl serine decarboxylase [K28705; EC 4.1.1.-]

This pathway is Biosynthesis of various siderophores - Cupriavidus necator H16.
KEGG pathway reh00975
Class: Metabolism > Biosynthesis of other secondary metabolites
